A KEGG organism pathway
Organism: Trichoderma reesei QM6a (Eukaryotes > Fungi > Ascomycetes > Sordariomycetes)
Projected from a reference pathway through KEGG orthologs, so not all of it need apply to this organism.

## Reaction sequence 1 (genes listed for only part of it)
Step 1: D-Glucose 1-phosphate => UDP-glucose. UTP + D-Glucose 1-phosphate <=> Diphosphate + UDP-glucose (R00289, EC 2.7.7.9). Catalysed by UTP--glucose-1-phosphate uridylyltransferase: ugp1 (TRIREDRAFT_43664).
Step 2: UDP-glucose => Amylose. UDP-glucose + Amylose <=> UDP + Amylose (R00292, EC 2.4.1.11). Catalysed by glycogen synthase: gys1 (TRIREDRAFT_44529); glycogenin: TRIREDRAFT_72012.
Step 3: From the substrate of step 1: D-Glucose 1-phosphate => ADP-glucose. Reaction R00948. No gene is listed for this step.
Step 4: ADP-glucose => Amylose. Reaction R02421. No gene is listed for this step.
Step 5: Amylose <=> Starch (R02110, EC 2.4.1.18). Catalysed by 1,4-alpha-glucan branching enzyme: TRIREDRAFT_123368.

## Reaction sequence 2
Step 1: Starch => D-Glucose 1-phosphate. Starch + Orthophosphate <=> Amylose + D-Glucose 1-phosphate (R02111, EC 2.4.1.1). Catalysed by glycogen phosphorylase: gph1 (TRIREDRAFT_120198); glycogen debranching enzyme: TRIREDRAFT_57128.
Step 2: D-Glucose 1-phosphate <=> D-Glucose 6-phosphate (R08639, EC 5.4.2.2). Catalysed by phosphoglucomutase: TRIREDRAFT_21836.

## Further reactions
- D-Glucose => D-Glucose 6-phosphate. ATP + D-Glucose <=> ADP + D-Glucose 6-phosphate (R00299, EC 2.7.1.1). Catalysed by hexokinase: hxk1 (TRIREDRAFT_73665), TRIREDRAFT_79677, TRIREDRAFT_80231.
- alpha,alpha-Trehalose => D-Glucose. alpha,alpha-Trehalose + H2O <=> 2 D-Glucose (R00010, EC 3.2.1.28). Catalysed by alpha,alpha-trehalase: TRIREDRAFT_120676, TRIREDRAFT_123226; alpha,alpha-trehalase: TRIREDRAFT_123456.
- D-Glucose 6-phosphate <=> D-Fructose 6-phosphate (R00771, EC 5.3.1.9). Catalysed by glucose-6-phosphate isomerase: TRIREDRAFT_5776.
- UDP-glucose + D-Glucose 6-phosphate => alpha,alpha'-Trehalose 6-phosphate. UDP-glucose + alpha-D-Glucose 6-phosphate <=> UDP + alpha,alpha'-Trehalose 6-phosphate (R02737, EC 2.4.1.15). Catalysed by trehalose 6-phosphate synthase: TRIREDRAFT_77602; trehalose 6-phosphate synthase/phosphatase: TRIREDRAFT_48707, TRIREDRAFT_73134.
- alpha,alpha'-Trehalose 6-phosphate => alpha,alpha-Trehalose. alpha,alpha'-Trehalose 6-phosphate + H2O <=> alpha,alpha-Trehalose + Orthophosphate (R02778, EC 3.1.3.12). Catalysed by trehalose 6-phosphate synthase/phosphatase: TRIREDRAFT_48707, TRIREDRAFT_73134.
- Cellulose => Cellobiose. Cellulose + H2O <=> Cellulose + Cellobiose (R02886, EC 3.2.1.91). Catalysed by cellulose 1,4-beta-cellobiosidase: cel7a (TRIREDRAFT_123989); cellulose 1,4-beta-cellobiosidase: TRIREDRAFT_72567.
- Cellobiose => D-Glucose. Cellobiose + H2O <=> 2 D-Glucose (R00306, EC 3.2.1.21). Catalysed by beta-glucosidase: TRIREDRAFT_104797, cel3b (TRIREDRAFT_121735), TRIREDRAFT_46816, TRIREDRAFT_47268, TRIREDRAFT_66832, TRIREDRAFT_76227, cel3a (TRIREDRAFT_76672), cel3c (TRIREDRAFT_82227).
- Cellulose => Cellodextrin. Cellulose + H2O <=> Cellulose + Cellodextrin (R11307, EC 3.2.1.4). Catalysed by endoglucanase: cel5a (TRIREDRAFT_120312), TRIREDRAFT_49976, TRIREDRAFT_53731, cel5b (TRIREDRAFT_82616); cellulase: cel7b (TRIREDRAFT_122081).
- Cellodextrin => Cellobiose + D-Glucose. Cellodextrin + (n-2) H2O <=> (n-2) D-Glucose + Cellobiose (R02887, EC 3.2.1.21). Catalysed by beta-glucosidase: TRIREDRAFT_104797, cel3b, TRIREDRAFT_46816, TRIREDRAFT_47268, TRIREDRAFT_66832, TRIREDRAFT_76227, cel3a, cel3c.
- Cellodextrin <=> Cellobiose (R11308, EC 3.2.1.4, 3.2.1.91). Catalysed by endoglucanase: cel5a, TRIREDRAFT_49976, TRIREDRAFT_53731, cel5b; cellulose 1,4-beta-cellobiosidase: cel7a; cellulase: cel7b; cellulose 1,4-beta-cellobiosidase: TRIREDRAFT_72567.
- ADP-glucose => D-Glucose 1-phosphate. ADP-glucose + H2O <=> AMP + D-Glucose 1-phosphate (R00951, EC 3.6.1.21). Catalysed by ADP-sugar diphosphatase: TRIREDRAFT_110293.
- Starch => D-Glucose. Starch + H2O <=> D-Glucose + Starch (R01790, EC 3.2.1.3). Catalysed by glucoamylase: TRIREDRAFT_1885.
- Starch <=> Dextrin + Maltose (R02112, EC 3.2.1.1). Catalysed by alpha-amylase: TRIREDRAFT_105956.
- Maltose => D-Glucose. Maltose + H2O <=> 2 D-Glucose (R00028, EC 3.2.1.20). Catalysed by alpha-glucosidase: TRIREDRAFT_108477, TRIREDRAFT_82235.
- Dextrin => D-Glucose. Dextrin + H2O <=> D-Glucose + Dextrin (R01791, EC 3.2.1.10, 3.2.1.3). Catalysed by glucoamylase: TRIREDRAFT_1885; oligo-1,6-glucosidase: TRIREDRAFT_59578.
- Maltodextrin => Maltose. Maltodextrin + H2O <=> Maltose (R11262, EC 3.2.1.1). Catalysed by alpha-amylase: TRIREDRAFT_105956.
- Sucrose => D-Glucose + D-Fructose. Sucrose + H2O <=> D-Fructose + D-Glucose (R00801, EC 3.2.1.10, 3.2.1.20). Catalysed by oligo-1,6-glucosidase: TRIREDRAFT_59578; alpha-glucosidase: TRIREDRAFT_108477, TRIREDRAFT_82235.
- D-Fructose => D-Fructose 6-phosphate. ATP + D-Fructose <=> ADP + D-Fructose 6-phosphate (R00760, EC 2.7.1.1). Catalysed by hexokinase: hxk1, TRIREDRAFT_79677, TRIREDRAFT_80231.
- Isomaltose => D-Glucose. Isomaltose + H2O <=> alpha-D-Glucose + D-Glucose (R01718, EC 3.2.1.10). Catalysed by oligo-1,6-glucosidase: TRIREDRAFT_59578.
- UDP-glucose => 1,3-beta-D-Glucan. UDP-glucose + 1,3-beta-D-Glucan <=> UDP + 1,3-beta-D-Glucan (R03118, EC 2.4.1.34). Catalysed by 1,3-beta-glucan synthase: TRIREDRAFT_78176.
- 1,3-beta-D-Glucan => D-Glucose. 1,3-beta-D-Glucan + H2O <=> D-Glucose + 1,3-beta-D-Glucan (R00308, EC 3.2.1.39, 3.2.1.58). Catalysed by glucan endo-1,3-beta-D-glucosidase: TRIREDRAFT_39942, TRIREDRAFT_66792; glucan 1,3-beta-glucosidase: TRIREDRAFT_121746, TRIREDRAFT_56418, TRIREDRAFT_64375, TRIREDRAFT_73248.
- beta-D-Glucoside => D-Glucose. beta-D-Glucoside + H2O <=> D-Glucose + ROH (R03527, EC 3.2.1.21). Catalysed by beta-glucosidase: TRIREDRAFT_104797, cel3b, TRIREDRAFT_46816, TRIREDRAFT_47268, TRIREDRAFT_66832, TRIREDRAFT_76227, cel3a, cel3c.

## Other genes on the map
- TRIREDRAFT_75295: glycosyltransferase family 20 [K22337]

This pathway is Starch and sucrose metabolism - Trichoderma reesei QM6a.
KEGG pathway tre00500
Class: Metabolism > Carbohydrate metabolism

## Modules complete in this genome
- Glycogen degradation, glycogen => glucose-6P (M00855)
- Glycogen biosynthesis, glucose-1P => glycogen/starch (M00854)
